A KEGG organism pathway
Organism: Colwellia sp. Arc7-635 (Prokaryotes > Bacteria > other Gammaproteobacteria > Colwellia)
Derived from the reference map by orthology, which does not show that the pathway is active here.

[Genes]
rpoC (EKO29_01335): DNA-directed RNA polymerase subunit beta' [K03046; EC 2.7.7.6]
EKO29_01495: DNA-directed RNA polymerase subunit alpha [K03040; EC 2.7.7.6]
EKO29_19590: DNA-directed RNA polymerase subunit omega [K03060; EC 2.7.7.6]

The pathway described above: RNA polymerase - Colwellia sp. Arc7-635
KEGG pathway cov03020
Class: Genetic Information Processing > Transcription
